One subsystem of 160490.10 (emmamglass/PATHGENN), a genome-scale metabolic model of Streptococcus pyogenes M1 GAS: 26 reactions and 32 genes.
The model file names no subsystems; reactions are grouped by the subsystem or pathway that their identifiers have in BiGG, VMH, KEGG or MetaCyc, so a group may be only a fragment of its pathway.
Identifiers like ljo:LJ_0195 are KEGG genes, often of other species, which seem to stand in for this genome's matching genes.

1. ATP:alpha-D-glucose 6-phosphotransferase, EC 2.7.1.1, 2.7.1.2
   ALPHA-D-GLUCOSE + ATP <=> 6-O-phosphonato-alpha-D-glucopyranose + ADP + H+  (cytosol)
   Genes: ljo:LJ_0195 or fmo:C4N19_01680 or pnr:AT302_01195 or spy:SPy_1529 or myl:C3E77_01360

2. RXN-6182, EC 5.3.1.9
   6-O-phosphonato-alpha-D-glucopyranose <=> 6-O-phosphonato-beta-D-fructofuranose  (cytosol)
   Genes: eri:EEI45_01100 or spy:SPy_0215

3. 6-phosphofructokinase, EC 2.7.1.11
   ATP + 6-O-phosphonato-beta-D-fructofuranose <=> ADP + H+ + 1,6-di-O-phosphonato-beta-D-fructofuranose  (cytosol)
   Genes: spy:SPy_1283

4. 1,6-Diphosphofructose aldolase, EC 4.1.2.13
   1,6-di-O-phosphonato-beta-D-fructofuranose <=> Glycerone-phosphate + Glyceraldehyde3-phosphate  (cytosol)
   Genes: spy:SPy_1889

5. Triosephosphate Isomerase, EC 5.3.1.1
   Glyceraldehyde3-phosphate <=> Glycerone-phosphate  (cytosol)
   Genes: spy:SPy_0613

6. D-glyceraldehyde 3-phosphate:NADP+ oxidoreductase, EC 1.2.1.9
   Glyceraldehyde3-phosphate + H2O + NADP <=> 3-Phosphoglycerate + NADPH + 2 H+  (cytosol)
   Genes: spy:SPy_1371

7. 3-PGK, EC 2.7.2.3
   ATP + 3-Phosphoglycerate <=> 1,3-Bisphospho-D-glycerate + ADP  (cytosol)
   Genes: spy:SPy_1881 or dsd:GD606_04755

8. 3-phosphoglyceraldehyde dehydrogenase, EC 1.2.1.12, 1.2.1.59
   NAD + Phosphate + Glyceraldehyde3-phosphate <=> NADH + H+ + 1,3-Bisphospho-D-glycerate  (cytosol)
   Genes: spy:SPy_0274

9. 2-Phospho-D-glycerate 2,3-phosphomutase, EC 5.4.2.1, 5.4.2.11, 5.4.2.12
   3-Phosphoglycerate <=> 2-Phospho-D-glycerate  (cytosol)
   Genes: spy:SPy_1429

10. 14-3-2-protein, EC 4.2.1.11
   2-Phospho-D-glycerate <=> H2O + Phosphoenolpyruvate  (cytosol)
   Genes: spy:SPy_0731

11. ATP:pyruvate 2-O-phosphotransferase, EC 2.7.1.40
   ADP + Phosphoenolpyruvate + H+ <=> ATP + Pyruvate  (cytosol)
   Genes: spy:SPy_1282

12. pyruvate dehydrogenase E1 component alpha subunit, EC 1.2.4.1, 2.2.1.6, 4.1.1.1
   Pyruvate + TPP + H+ => 2-Hydroxyethyl-ThPP + CO2  (cytosol)
   Genes: spz:M5005_Spy0752 or spy:SPy_1026

13. 2-(alpha-Hydroxyethyl)thiamine diphosphate:lipoamide, EC 1.2.4.1
   Lipoamide + 2-Hydroxyethyl-ThPP <=> TPP + S-Acetyldihydrolipoamide  (cytosol)
   Genes: spz:M5005_Spy0752 or spy:SPy_1026

14. DIHYDLIPACETRANS-RXN, EC 2.3.1.12
   Acetyl-CoA + Dihydrolipoamide <=> CoA + S-Acetyldihydrolipoamide  (cytosol)
   Genes: spy:SPy_1029

15. (S)-Lactate:NAD+ oxidoreductase, EC 1.1.1.27
   L-Lactate + NAD <=> NADH + Pyruvate + H+  (cytosol)
   Genes: spy:SPy_1151

16. ALCOHOL-DEHYDROG-RXN, EC 1.1.1.1, 1.1.1.71
   Ethanol + NAD <=> NADH + H+ + Acetaldehyde  (cytosol)
   Genes: spz:M5005_Spy0039 or spy:SPy_0044 or std:SPPN_10495

17. Enzyme N6-(Dihydrolipoyl)Lysine:Nad+ Oxidoreductase; Dihydrolipoyl Dehydrogenase, EC 1.8.1.4
   Dihydrolipoamide-E + NAD <=> Enzyme N6-(lipoyl)lysine + NADH + H+  (cytosol)
   Genes: spy:SPy_1031

18. Protein-N(pai)-phosphohistidine:sugar N(pai)-phosphotransferase, EC 2.7.1.69
   Ursin + Protein N-pros-phosphohistidine <=> Arbutin-6P + Protein histidine  (cytosol)
   Genes: slq:M495_02255

19. Arbutin 6-phosphate glucohydrolase, EC 3.2.1.86
   Arbutin-6P + H2O <=> Quinol + beta-D-Glucose 6-phosphate  (cytosol)
   Genes: sof:NCTC11214_02786 or spy:SPy_0574 or spy:SPy_1328

20. Glucokinase, EC 2.7.1.1, 2.7.1.2
   beta-D-Glucose + ATP <=> beta-D-Glucose 6-phosphate + ADP + H+  (cytosol)
   Genes: ljo:LJ_0195 or fmo:C4N19_01680 or pnr:AT302_01195 or spy:SPy_1529 or myl:C3E77_01360

21. Salicin 6-phosphate glucohydrolase, EC 3.2.1.86
   Salicin-6P + H2O <=> Saligenin + beta-D-Glucose 6-phosphate  (cytosol)
   Genes: sof:NCTC11214_02786 or spy:SPy_0574 or spy:SPy_1328

22. Glucose-6-Phosphate Isomerase, EC 5.1.3.15, 5.3.1.9
   D-glucose-6-phosphate <=> beta-D-Glucose 6-phosphate  (cytosol)
   Genes: eri:EEI45_01100 or spy:SPy_0215

23. Glucose-6-Phosphate Isomerase, EC 5.3.1.9
   beta-D-Glucose 6-phosphate <=> D-fructose-6-phosphate  (cytosol)
   Genes: eri:EEI45_01100 or spy:SPy_0215

24. Protein-N(pai)-phosphohistidine:sugar N(pai)-phosphotransferase, EC 2.7.1.69
   Salicin + Protein N-pros-phosphohistidine <=> Salicin-6P + Protein histidine  (cytosol)
   Genes: slq:M495_02255

25. Phosphoglucomutase, EC 5.4.2.2, 5.4.2.5
   Glucose-1-phosphate <=> D-glucose-6-phosphate  (cytosol)
   Genes: spy:SPy_1224 or salx:SALLE_v1c03860

26. Aldose 1-epimerase, EC 5.1.3.3
   D-Glucose <=> beta-D-Glucose  (cytosol)
   Genes: ssv:SSU98_0443

Genes: spy:SPy_1371, ljo:LJ_0195, fmo:C4N19_01680, pnr:AT302_01195, spy:SPy_1529, myl:C3E77_01360, spy:SPy_1881, dsd:GD606_04755, spy:SPy_0613, spy:SPy_1282, spz:M5005_Spy0039, spy:SPy_0044, std:SPPN_10495, sof:NCTC11214_02786, spy:SPy_0574, spy:SPy_1328, spy:SPy_1889, spy:SPy_0731, spz:M5005_Spy0752, spy:SPy_1026, spy:SPy_1151, spy:SPy_1031, slq:M495_02255, spy:SPy_1029, spy:SPy_1429, spy:SPy_0274, spy:SPy_1283, eri:EEI45_01100, spy:SPy_0215, spy:SPy_1224, salx:SALLE_v1c03860, ssv:SSU98_0443

Subsystem: Glycolysis / Gluconeogenesis